One subsystem of Pantoea.dispersa_9_model (LanCong07/maize), a genome-scale metabolic model of Pantoea dispersa: 7 reactions.
The model file names no subsystems; reactions are grouped by the subsystem or pathway that their identifiers have in BiGG, VMH, KEGG or MetaCyc, so a group may be only a fragment of its pathway.

1. Carnitine 3 dehydrogenase
   L-Carnitine + NAD+ → 3 dehydrocarnitine + H+ + NADH  (cytosol)

2. 3 oxoacid CoA transferase  Succinyl CoA dehydrocarnitine
   3 dehydrocarnitine + Succinyl-CoA → 3 dehydrocarnitine coenzyme A + Succinate  (cytosol)

3. Glycine betaine CoA C acetyltransferase
   CoA + 3 dehydrocarnitine coenzyme A ⇌ Acetyl-CoA + Glycine betaine coenzyme A  (cytosol)

4. Glycine betaine CoA thioesterase
   Glycine betaine coenzyme A + H2O → CoA + Glycine betaine + H+  (cytosol)

5. Glycine betaine demethylase
   Glycine betaine + H2O + O2 → N,N-Dimethylglycine + Formaldehyde + Hydrogen peroxide  (cytosol)

6. Dimethylglycine dehydrogenase
   N,N-Dimethylglycine + H2O + NAD+ ⇌ Formaldehyde + H+ + NADH + Sarcosine  (cytosol)

7. Gamma glutamyl gamma aminobutyric acid dehydrogenase
   Gamma-glutamyl-gamma-butyraldehyde + H2O + NAD+ ⇌ Gamma-glutamyl-gamma aminobutyric acid + 2 H+ + NADH  (cytosol)

Subsystem: Alternate Carbon and Nitrogen source, Amines and Polyamines Metabolism